Murein Biosynthesis in an organism or community that the file does not name
Subsystem of SRR9222249.asm1 (Gibbons-Lab/2021_microbiome_course_data), a genome-scale metabolic model of an organism or community that the file does not name. It holds 15 reactions and 9 genes.
The model file names no subsystems; reactions are grouped by the subsystem or pathway that their identifiers have in BiGG, VMH, KEGG or MetaCyc, so a group may be only a fragment of its pathway.

1. Murein polymerizing transglycosylase (MPTG)
   2 Undecaprenyl-diphospho-N-acetylmuramoyl-(N-acetylglucosamine)-L-ala-D-glu-meso-2,6-diaminopimeloyl-D-ala-D-ala [cytosol] => 2 H+ [cytosol] + Two linked disacharide pentapeptide murein units (uncrosslinked, middle of chain) [periplasm] + 2 Undecaprenyl diphosphate [cytosol]
   Genes: k141_63_209 or k141_94_23 or k141_98_427 or (k141_63_209 and k141_75_80) or (k141_75_80 and k141_94_23) or (k141_75_80 and k141_98_298) or (k141_75_80 and k141_98_427)

2. Murein crosslinking transpeptidase 1A:(A2pm->D-ala) (periplasm) (MCTP1App)
   Two linked disacharide pentapeptide murein units (uncrosslinked, middle of chain) => D-Alanine + Two disacharide linked murein units, pentapeptide crosslinked tetrapeptide (A2pm->D-ala) (middle of chain)  (periplasm)
   Genes: k141_22_262 or k141_63_209 or k141_75_76 or k141_94_23 or k141_98_298 or (k141_63_209 and k141_75_76) or (k141_75_76 and k141_94_23)

3. Murein D,D-carboxypeptidase (murein5px4p) (periplasm) (MDDCP1pp), EC 3.4.16.4
   H2O + Two disacharide linked murein units, pentapeptide crosslinked tetrapeptide (A2pm->D-ala) (middle of chain) => D-Alanine + Two disacharide linked murein units, tetrapeptide corsslinked tetrapeptide (A2pm->D-ala) (middle of chain)  (periplasm)
   Genes: k141_96_49

4. Murein L,D-carboxypeptidase (murein5px4p) (periplasm) (MLDCP1App), EC 3.4.17.13
   H2O + Two disacharide linked murein units, pentapeptide crosslinked tetrapeptide (A2pm->D-ala) (middle of chain) => D-Alanyl-D-alanine + Two disacharide linked murein units, tripeptide crosslinked tetrapeptide (A2pm->D-ala) (middle of chain)  (periplasm)
   Genes: k141_98_353

5. Murein crosslinking transpeptidase 1B:(A2pm->A2pm) (periplasm) (MCTP1Bpp)
   Two linked disacharide pentapeptide murein units (uncrosslinked, middle of chain) => D-Alanyl-D-alanine + Two disacharide linked murein units, pentapeptide corsslinked tripeptide (A2pm->A2pm) (middle of chain)  (periplasm)
   Genes: k141_22_262 or k141_63_209 or k141_94_23 or k141_98_298

6. Murein L,D-carboxypeptidase (murein5px3p) (periplasm) (MLDCP3App), EC 3.4.17.13
   H2O + Two disacharide linked murein units, pentapeptide corsslinked tripeptide (A2pm->A2pm) (middle of chain) => D-Alanyl-D-alanine + Two disacharide linked murein units, tripeptide crosslinked tripeptide (A2pm->A2pm) (middle of chain)  (periplasm)
   Genes: k141_98_353

7. Murein D,D-carboxypeptidase (murein5p5p) (periplasm) (MDDCP3pp), EC 3.4.16.4
   H2O + Two linked disacharide pentapeptide murein units (uncrosslinked, middle of chain) => D-Alanine + Two linked disacharide pentapeptide and tetrapeptide murein units (uncrosslinked, middle of chain)  (periplasm)
   Genes: k141_96_49

8. Murein D,D-carboxypeptidase (murein5p4p) (periplasm) (MDDCP4pp), EC 3.4.16.4
   H2O + Two linked disacharide pentapeptide and tetrapeptide murein units (uncrosslinked, middle of chain) => D-Alanine + Two linked disacharide tetrapeptide murein units (uncrosslinked, middle of chain)  (periplasm)
   Genes: k141_96_49

9. Murein L,D-carboxypeptidase (murein4p4p) (periplasm) (MLDCP1Bpp), EC 3.4.17.13
   H2O + Two linked disacharide tetrapeptide murein units (uncrosslinked, middle of chain) => D-Alanine + Two linked disacharide tetrapeptide and tripeptide murein units (uncrosslinked, middle of chain)  (periplasm)
   Genes: k141_98_353

10. Murein L,D-carboxypeptidase (murein4p3p) (periplasm) (MLDCP2Bpp), EC 3.4.17.13
   H2O + Two linked disacharide tetrapeptide and tripeptide murein units (uncrosslinked, middle of chain) => D-Alanine + Two linked disacharide tripeptide murein units (uncrosslinked, middle of chain)  (periplasm)
   Genes: k141_98_353

11. Murein L,D-carboxypeptidase (murein5p5p) (periplasm) (MLDCP2App), EC 3.4.17.13
   H2O + Two linked disacharide pentapeptide murein units (uncrosslinked, middle of chain) => D-Alanyl-D-alanine + Two linked disacharide pentapeptide and tripeptide murein units (uncrosslinked, middle of chain)  (periplasm)
   Genes: k141_98_353

12. Murein D,D-carboxypeptidase (murein5p3p) (periplasm) (MDDCP5pp), EC 3.4.16.4
   H2O + Two linked disacharide pentapeptide and tripeptide murein units (uncrosslinked, middle of chain) => D-Alanine + Two linked disacharide tetrapeptide and tripeptide murein units (uncrosslinked, middle of chain)  (periplasm)
   Genes: k141_96_49

13. Murein polymerizing transglycosylase 2 (three linked units) (MPTG2)
   Two linked disacharide pentapeptide murein units (uncrosslinked, middle of chain) [periplasm] + Undecaprenyl-diphospho-N-acetylmuramoyl-(N-acetylglucosamine)-L-ala-D-glu-meso-2,6-diaminopimeloyl-D-ala-D-ala [cytosol] => H+ [cytosol] + Three linked disacharide pentapeptide murein units (uncrosslinked, middle of chain) [periplasm] + Undecaprenyl diphosphate [cytosol]
   Genes: k141_63_209 or k141_94_23 or k141_98_298 or k141_98_427 or (k141_63_209 and k141_75_80) or (k141_75_80 and k141_94_23) or (k141_75_80 and k141_98_298) or (k141_75_80 and k141_98_427)

14. Murein crosslinking transpeptidase 1A:(A2pm->D-ala) (periplasm) (MCTP2App)
   Three linked disacharide pentapeptide murein units (uncrosslinked, middle of chain) => 2 D-Alanine + Three disacharide linked murein units (pentapeptide crosslinked tetrapeptide (A2pm->D-ala) tetrapeptide corsslinked tetrapeptide (A2pm->D-ala)) (middle of chain)  (periplasm)
   Genes: k141_22_262 or k141_63_209 or k141_75_76 or k141_94_23 or k141_98_298 or (k141_63_209 and k141_75_76) or (k141_75_76 and k141_94_23)

15. Murein D,D-carboxypeptidase (murein5px4px4p) (periplasm) (MDDCP2pp), EC 3.4.16.4
   H2O + Three disacharide linked murein units (pentapeptide crosslinked tetrapeptide (A2pm->D-ala) tetrapeptide corsslinked tetrapeptide (A2pm->D-ala)) (middle of chain) => D-Alanine + Three disacharide linked murein units (tetrapeptide crosslinked tetrapeptide (A2pm->D-ala) & tetrapeptide corsslinked tetrapeptide (A2pm->D-ala)) (middle of chain)  (periplasm)
   Genes: k141_96_49

Genes: k141_22_262, k141_63_209, k141_75_76, k141_94_23, k141_98_298, k141_96_49, k141_98_353, k141_98_427, k141_75_80